# RNA degradation - Wolbachia endosymbiont of Drosophila simulans wHa
KEGG pathway wen03018
Organism: Wolbachia endosymbiont of Drosophila simulans wHa (Prokaryotes > Bacteria > Alphaproteobacteria > Wolbachia)
Derived from the reference map by orthology, which does not show that the pathway is active here.
Class: Genetic Information Processing > Folding, sorting and degradation

Genes
- rppH (wHa_09370): RNA pyrophosphohydrolase [K08311; EC 3.6.1.-]
- wHa_07810: Ribonuclease, Rne/Rng family protein [K08300; EC 3.1.26.12]
- eno (wHa_02860): Enolase [K01689; EC 4.2.1.11]
- pnp (wHa_07550): Polyribonucleotide nucleotidyltransferase [K00962; EC 2.7.7.8]
- rho (wHa_06730): Transcription termination factor Rho [K03628]
- wHa_00310: Putative RNA-metabolising metallo-beta-lactamase family protein [K12574; EC 3.1.-.-]
- dnaK (wHa_07800): Chaperone protein DnaK [K04043]
- groEL (wHa_05130): 60 kDa chaperonin [K04077; EC 5.6.1.7]
- wHa_03310: tRNA nucleotidyltransferase/poly(A) polymerase [K00970; EC 2.7.7.19]
